metabat1.59 (gzampieri/syntrophy): Fatty acid elongation
Organism: an organism or community that the file does not name
7 reactions and 1 gene.
The model file names no subsystems; reactions are grouped by the subsystem or pathway that their identifiers have in BiGG, VMH, KEGG or MetaCyc, so a group may be only a fragment of its pathway.

- Acetyl-CoA + Butyryl-CoA <-> CoA + 3-Oxohexanoyl-CoA in the cytosol. butanoyl-CoA:acetyl-CoA C-butanoyltransferase (EC 2.3.1.16, 2.3.1.9), encoded by metabat1_59__contig889_1359. KEGG R01177; MetaNetX MNXR95196.
- Acetyl-CoA + Octanoyl-CoA <-> CoA + 3-Oxodecanoyl-CoA in the cytosol. Octanoyl-CoA:acetyl-CoA C-acyltransferase (EC 2.3.1.16), encoded by metabat1_59__contig889_1359. KEGG R03778; MetaNetX MNXR95198.
- Acetyl-CoA + Myristoyl-CoA <-> CoA + 3-Oxopalmitoyl-CoA in the cytosol. myristoyl-CoA:acetylCoA C-myristoyltransferase (EC 2.3.1.16), encoded by metabat1_59__contig889_1359. KEGG R03991; MetaNetX MNXR95203.
- Acetyl-CoA + Decanoyl-CoA <-> CoA + 3-Oxododecanoyl-CoA in the cytosol. Decanoyl-CoA:acetyl-CoA C-acyltransferase (EC 2.3.1.16), encoded by metabat1_59__contig889_1359. KEGG R04742; MetaNetX MNXR95200.
- Acetyl-CoA + Hexanoyl-CoA <-> CoA + 3-Oxooctanoyl-CoA in the cytosol. Hexanoyl-CoA:acetyl-CoA C-acyltransferase (EC 2.3.1.16), encoded by metabat1_59__contig889_1359. KEGG R04747; MetaNetX MNXR109092.
- Acetyl-CoA + Acyl-CoA <-> CoA + 3-Oxoacyl-CoA in the cytosol. Acyl-CoA:acetyl-CoA C-acyltransferase (EC 2.3.1.16), encoded by metabat1_59__contig889_1359. KEGG R00391; MetaNetX MNXR100928.
- Acetyl-CoA + Lauroyl-CoA <-> CoA + 3-Oxotetradecanoyl-CoA in the cytosol. Lauroyl-CoA:acetyl-CoA C-acyltransferase (EC 2.3.1.16), encoded by metabat1_59__contig889_1359. KEGG R03858; MetaNetX MNXR95201.